One subsystem of KBase model GCF_000012805.1, a genome-scale metabolic model of Nitrosococcus oceani ATCC 19707: 7 reactions and 5 genes.
The model file names no subsystems; reactions are grouped by the subsystem or pathway that their identifiers have in BiGG, VMH, KEGG or MetaCyc, so a group may be only a fragment of its pathway.

reaction | equation | compartment | EC | gene rule | PMID
Maltose alpha-D-glucosylmutase | Maltose <=> TRHL | cytosol | 5.4.99.16 | NOC_RS04525 | -
Trehalose-6-phosphate phosphohydrolase | H2O + Trehalose 6-phosphate => Phosphate + TRHL | cytosol | 3.1.3.12 | NOC_RS09580 | -
Amylomaltase (maltotriose) | Maltose + Amylotriose <=> D-Glucose + Maltotetraose | cytosol | 2.4.1.25, 2.4.1.8, 3.2.1.20 | NOC_RS04930 | -
Amylomaltase (maltotetraose) | Maltose + Maltotetraose <=> D-Glucose + Maltopentaose | cytosol | 2.4.1.25, 2.4.1.8, 3.2.1.20 | NOC_RS04930 | -
Amylomaltase (maltopentaose) | Maltose + Maltopentaose <=> D-Glucose + Maltohexaose | cytosol | 2.4.1.25, 2.4.1.8, 3.2.1.20 | NOC_RS04930 | -
sucrose:phosphate alpha-D-glucosyltransferase | Phosphate + Sucrose <=> D-Fructose + Glucose-1-phosphate | cytosol | 2.4.1.7 | NOC_RS01320 | -
ATP:alpha-D-glucose-1-phosphate adenylyltransferase | ATP + Glucose-1-phosphate <=> PPi + ADPglucose | cytosol | 2.7.7.27 | NOC_RS04925 | -

Genes: NOC_RS04930, NOC_RS04525, NOC_RS04925, NOC_RS09580, NOC_RS01320

Subsystem: Starch and sucrose metabolism